Pathway: Biosynthesis of secondary metabolites - Rossellomorea marisflavi (part 2 of 3)
KEGG pathway rmf01110
Organism: Rossellomorea marisflavi (Prokaryotes > Bacteria > Bacilli > Rossellomorea)
The steps and any description are KEGG's general ones. This genome's genes are matched to them by orthology.

Shikimate pathway, phosphoenolpyruvate + erythrose-4P => chorismate (module M00022, partly present):
(6) Shikimate 3-phosphate <=> 5-O-(1-Carboxyvinyl)-3-phosphoshikimate. Reaction R03460. No gene is listed for this step.
(7) 5-O-(1-Carboxyvinyl)-3-phosphoshikimate <=> Chorismate. 5-O-(1-Carboxyvinyl)-3-phosphoshikimate <=> Chorismate + Orthophosphate (R01714, EC 4.2.3.5). Catalysed by chorismate synthase: aroC (D5E69_13490).

Ornithine-ammonia cycle (module M00978, partly present):
(1) Ammonia <=> L-Glutamine. ATP + L-Glutamate + Ammonia <=> ADP + Orthophosphate + L-Glutamine (R00253, EC 6.3.1.2). Catalysed by glutamine synthetase: glnA (D5E69_10725).
(2) L-Glutamine <=> Carbamoyl phosphate. 2 ATP + L-Glutamine + HCO3- + H2O <=> 2 ADP + Orthophosphate + L-Glutamate + Carbamoyl phosphate (R00575, EC 6.3.5.5). Catalysed by carbamoyl-phosphate synthase large subunit: D5E69_02155, carB (D5E69_05140), carB (D5E69_09820); carbamoyl-phosphate synthase small subunit: D5E69_02150, D5E69_05135, carA (D5E69_09815).
(3) Carbamoyl phosphate <=> L-Citrulline. Carbamoyl phosphate + L-Ornithine <=> Orthophosphate + L-Citrulline (R01398, EC 2.1.3.3). Catalysed by ornithine carbamoyltransferase: argF (D5E69_02160), D5E69_05080.
(4) L-Citrulline <=> N-(L-Arginino)succinate. ATP + L-Citrulline + L-Aspartate <=> AMP + Diphosphate + N-(L-Arginino)succinate (R01954, EC 6.3.4.5). Catalysed by argininosuccinate synthase: D5E69_16380.
(5) N-(L-Arginino)succinate <=> L-Arginine. N-(L-Arginino)succinate <=> Fumarate + L-Arginine (R01086, EC 4.3.2.1). Catalysed by argininosuccinate lyase: D5E69_05055, argH (D5E69_16375), argH (D5E69_20655).
(6) L-Arginine <=> CO2 + Ammonia. Reaction R13308. No gene is listed for this step.

Staphyloxanthin biosynthesis, bacteria, farnesyl-PP => staphyloxanthin (module M01038, partly present):
(1) trans,trans-Farnesyl diphosphate <=> Presqualene diphosphate. 2 trans,trans-Farnesyl diphosphate <=> Diphosphate + Presqualene diphosphate (R00702, EC 2.5.1.96). Catalysed by 4,4'-diapophytoene synthase: D5E69_08435.
(2) Presqualene diphosphate <=> 4,4'-Diapophytoene. Presqualene diphosphate <=> 4,4'-Diapophytoene + Diphosphate (R09793, EC 2.5.1.96). Catalysed by 4,4'-diapophytoene synthase: D5E69_08435.
(3) 4,4'-Diapophytoene <=> 4,4'-Diaponeurosporene. Reaction R07653. No gene is listed for this step.
(4) 4,4'-Diaponeurosporene => 4,4'-Diaponeurosporen-4-al. 4,4'-Diaponeurosporene + 2 Reduced acceptor + 2 Oxygen <=> 4,4'-Diaponeurosporen-4-al + 2 Acceptor + 3 H2O (R09727, EC 1.14.99.44). Catalysed by diapolycopene oxygenase: crtI (D5E69_12340).
(5) 4,4'-Diaponeurosporen-4-al => 4,4'-Diaponeurosporenic acid. 4,4'-Diaponeurosporen-4-al + Reduced acceptor + Oxygen <=> 4,4'-Diaponeurosporenic acid + Acceptor + H2O (R09728, EC 1.2.99.-). Catalysed by diapolycopene oxygenase: crtI.
(6) 4,4'-Diaponeurosporenic acid <=> Glucosyl-4,4'-diaponeurosporenoate (R07655, EC 2.4.1.-). Catalysed by 4,4'-diaponeurosporenoate glycosyltransferase: D5E69_12345.
(7) Glucosyl-4,4'-diaponeurosporenoate <=> Staphyloxanthin (R07656, EC 2.3.1.-). Catalysed by glycosyl-4,4'-diaponeurosporenoate acyltransferase: D5E69_12350.

Phenylalanine biosynthesis, chorismate => phenylpyruvate => phenylalanine (module M00024, partly present):
(1) Chorismate <=> Prephenate (R01715, EC 5.4.99.5). Catalysed by chorismate mutase: aroH (D5E69_13480); chorismate mutase: D5E69_15690; 3-deoxy-7-phosphoheptulonate synthase / chorismate mutase: aroF.
(2) Prephenate <=> Phenylpyruvate. Prephenate <=> Phenylpyruvate + H2O + CO2 (R01373, EC 4.2.1.51). Catalysed by prephenate dehydratase: pheA (D5E69_15685).
(3) Phenylpyruvate <=> L-Phenylalanine. L-Phenylalanine + 2-Oxoglutarate <=> Phenylpyruvate + L-Glutamate (R00694, EC 2.6.1.1, 2.6.1.9). Catalysed by aspartate aminotransferase: D5E69_13335; histidinol-phosphate aminotransferase: D5E69_02615, D5E69_13475.

C10-C20 isoprenoid biosynthesis, bacteria (module M00364, partly present):
(1) Dimethylallyl diphosphate + Isopentenyl diphosphate <=> Geranyl diphosphate. Dimethylallyl diphosphate + Isopentenyl diphosphate <=> Diphosphate + Geranyl diphosphate (R01658, EC 2.5.1.1). Catalysed by geranylgeranyl diphosphate synthase, type II: D5E69_14420.
(2) Geranyl diphosphate + Isopentenyl diphosphate <=> trans,trans-Farnesyl diphosphate. Geranyl diphosphate + Isopentenyl diphosphate <=> Diphosphate + trans,trans-Farnesyl diphosphate (R02003, EC 2.5.1.10). Catalysed by geranylgeranyl diphosphate synthase, type II: D5E69_14420.
(3) trans,trans-Farnesyl diphosphate + Isopentenyl diphosphate <=> Geranylgeranyl diphosphate. trans,trans-Farnesyl diphosphate + Isopentenyl diphosphate <=> Diphosphate + Geranylgeranyl diphosphate (R02061, EC 2.5.1.29). Catalysed by geranylgeranyl diphosphate synthase, type II: D5E69_14420.

Trehalose biosynthesis, D-glucose-1P => trehalose (module M00565, partly present):
(1) D-Glucose 1-phosphate <=> ADP-glucose. ATP + D-Glucose 1-phosphate <=> Diphosphate + ADP-glucose (R00948, EC 2.7.7.27). Catalysed by glucose-1-phosphate adenylyltransferase: D5E69_17050, D5E69_17055.
(2) ADP-glucose <=> Amylose. ADP-glucose + Amylose <=> ADP + Amylose (R02421, EC 2.4.1.21). Catalysed by starch synthase: glgA (D5E69_17045).
(3) Amylose <=> Starch (R02110, EC 2.4.1.18). Catalysed by 1,4-alpha-glucan branching enzyme: glgB (D5E69_17060).
(4) Starch <=> Maltodextrin. Reaction R11261. No gene is listed for this step.
(5) Maltodextrin <=> 1-alpha-D-[(1->4)-alpha-D-Glucosyl](n-1)-alpha-D-glucopyranoside. Reaction R01824. No gene is listed for this step.
(6) 1-alpha-D-[(1->4)-alpha-D-Glucosyl](n-1)-alpha-D-glucopyranoside <=> alpha,alpha-Trehalose. Reaction R11256. No gene is listed for this step.

Further reactions:
- 7,9,12-Octaketide intermediate 3 <=> Octaketide bicyclic intermediate. 7,9,12-Octaketide intermediate 3 <=> Octaketide bicyclic intermediate + H2O (R09305, EC 4.-.-.-). Catalysed by cyclase: D5E69_22485.
- 3-Oxo-OPC8-CoA <=> OPC6-CoA. OPC6-CoA + Acetyl-CoA <=> CoA + 3-Oxo-OPC8-CoA (R07891, EC 2.3.1.16). Catalysed by acetyl-CoA acyltransferase: D5E69_08860, D5E69_17820.
- 3-Oxo-OPC6-CoA <=> OPC4-CoA. OPC4-CoA + Acetyl-CoA <=> CoA + 3-Oxo-OPC6-CoA (R07895, EC 2.3.1.16). Catalysed by acetyl-CoA acyltransferase: D5E69_08860, D5E69_17820.
- 3-Oxo-OPC4-CoA <=> (+)-7-Isojasmonic acid CoA. (+)-7-Isojasmonic acid CoA + Acetyl-CoA <=> CoA + 3-Oxo-OPC4-CoA (R07899, EC 2.3.1.16). Catalysed by acetyl-CoA acyltransferase: D5E69_08860, D5E69_17820.
- 15-cis-Phytoene <=> all-trans-Phytofluene. 15-cis-Phytoene + Acceptor <=> all-trans-Phytofluene + Reduced acceptor (R09692, EC 1.3.99.28, 1.3.99.29, 1.3.99.31). Catalysed by phytoene desaturase: crtI (D5E69_08425), crtI (D5E69_08430).
- all-trans-Phytofluene <=> all-trans-zeta-Carotene. all-trans-Phytofluene + Acceptor <=> all-trans-zeta-Carotene + Reduced acceptor (R04787, EC 1.3.99.28, 1.3.99.29, 1.3.99.31). Catalysed by phytoene desaturase: crtI.
- all-trans-zeta-Carotene <=> all-trans-Neurosporene. all-trans-zeta-Carotene + Reduced acceptor + Oxygen <=> all-trans-Neurosporene + 2 H2O + Acceptor (R04798, EC 1.3.99.26, 1.3.99.28, 1.3.99.31). Catalysed by phytoene desaturase: crtI.
- all-trans-Neurosporene <=> Lycopene. all-trans-Neurosporene + Reduced acceptor + Oxygen <=> Lycopene + Acceptor + 2 H2O (R04800, EC 1.3.99.26, 1.3.99.31). Catalysed by phytoene desaturase: crtI.
- Acetyl-CoA <=> Acetoacetyl-CoA. 2 Acetyl-CoA <=> CoA + Acetoacetyl-CoA (R00238, EC 2.3.1.16, 2.3.1.9). Catalysed by acetyl-CoA C-acetyltransferase: D5E69_13905, D5E69_21155, D5E69_22090; acetyl-CoA acyltransferase: D5E69_08860, D5E69_17820.
- 2-Phosphoglycolate <=> Glycolate. 2-Phosphoglycolate + H2O <=> Glycolate + Orthophosphate (R01334, EC 3.1.3.18). Catalysed by phosphoglycolate phosphatase: D5E69_01080.
- Glycolate + Oxygen <=> Glyoxylate + Hydrogen peroxide (R00475, EC 1.1.3.15). Catalysed by glycolate dehydrogenase FAD-linked subunit: D5E69_07055, D5E69_07320; glycolate dehydrogenase iron-sulfur subunit: D5E69_07050, D5E69_07325.
- Hydrogen peroxide <=> Oxygen. 2 Hydrogen peroxide <=> Oxygen + 2 H2O (R00009, EC 1.11.1.6). Catalysed by catalase: D5E69_07290, D5E69_17395.
- Glycine <=> L-Serine. 5,10-Methylenetetrahydrofolate + Glycine + H2O <=> Tetrahydrofolate + L-Serine (R00945, EC 2.1.2.1). Catalysed by glycine hydroxymethyltransferase: D5E69_20870.
- Hydroxypyruvate <=> D-Glycerate. D-Glycerate + NAD+ <=> Hydroxypyruvate + NADH + H+ (R01388, EC 1.1.1.26). Catalysed by glyoxylate reductase: D5E69_17640.
- Glycine <=> Ammonia. Glycine + Tetrahydrofolate + NAD+ <=> 5,10-Methylenetetrahydrofolate + Ammonia + CO2 + NADH + H+ (R01221, EC 1.4.1.27). Catalysed by glycine cleavage system P protein (glycine dehydrogenase) subunit 1: D5E69_14570; glycine cleavage system P protein (glycine dehydrogenase) subunit 2: D5E69_14565; dihydrolipoyl dehydrogenase: D5E69_02605, lpdA (D5E69_09340); glycine cleavage system T protein (aminomethyltransferase): gcvT (D5E69_14575); glycine cleavage system H protein: gcvH (D5E69_17805).
- 2-Methoxy-6-all-trans-polyprenyl-1,4-benzoquinol <=> 5-Methoxy-2-methyl-3-(all-trans-polyprenyl)benzene-1,4-diol. S-Adenosyl-L-methionine + 2-Methoxy-6-all-trans-polyprenyl-1,4-benzoquinol <=> S-Adenosyl-L-homocysteine + 5-Methoxy-2-methyl-3-(all-trans-polyprenyl)benzene-1,4-diol (R09737, EC 2.1.1.201). Catalysed by demethylmenaquinone methyltransferase / 2-methoxy-6-polyprenyl-1,4-benzoquinol methylase: D5E69_13510.
- D-Fructose 6-phosphate <=> D-Mannose 6-phosphate. D-Mannose 6-phosphate <=> D-Fructose 6-phosphate (R00772, EC 5.3.1.8). Catalysed by mannose-6-phosphate isomerase: manA (D5E69_20125).
- Anthraniloyl-CoA <=> 2-Methylquinolin-4-ol. Anthraniloyl-CoA + 2 Malonyl-CoA <=> 2-Methylquinolin-4-ol + 3 CO2 + 3 CoA (R12049, EC 2.3.1.-). Catalysed by acyl carrier protein: D5E69_05115, acpP (D5E69_09980).
- Indoleglycerol phosphate <=> Indole. Indoleglycerol phosphate <=> Indole + D-Glyceraldehyde 3-phosphate (R02340, EC 4.2.1.20). Catalysed by tryptophan synthase alpha chain: D5E69_12665; tryptophan synthase beta chain: trpB.
- L-Methionine <=> S-Adenosyl-L-methionine. Orthophosphate + Diphosphate + S-Adenosyl-L-methionine <=> ATP + L-Methionine + H2O (R00177, EC 2.5.1.6). Catalysed by S-adenosylmethionine synthetase: D5E69_16845.
- Dihydroisopentenyldehydrorhodopin <=> Isopentenyldehydrorhodopin. Dihydroisopentenyldehydrorhodopin + Acceptor <=> Isopentenyldehydrorhodopin + Reduced acceptor (R12708, EC 1.3.99.37). Catalysed by 1-hydroxy-2-isopentenylcarotenoid 3,4-desaturase: crtI (D5E69_12835).
- Dihydrobisanhydrobacterioruberin <=> Bisanhydrobacterioruberin. Dihydrobisanhydrobacterioruberin + Acceptor <=> Bisanhydrobacterioruberin + Reduced acceptor (R12709, EC 1.3.99.37). Catalysed by 1-hydroxy-2-isopentenylcarotenoid 3,4-desaturase: crtI.
- Fe-coproporphyrin III <=> Heme. Fe-coproporphyrin III + 2 Hydrogen peroxide <=> Heme + 2 CO2 + 4 H2O (R11522, EC 1.3.98.5). Catalysed by hydrogen peroxide-dependent heme synthase: D5E69_21270.
- Kanosamine 6-phosphate <=> Kanosamine. Kanosamine 6-phosphate + H2O <=> Kanosamine + Orthophosphate (R10547, EC 3.1.3.92). Catalysed by kanosamine-6-phosphate phosphatase: D5E69_04085.
- L-Arogenate <=> L-Phenylalanine. L-Arogenate <=> L-Phenylalanine + H2O + CO2 (R00691, EC 4.2.1.51). Catalysed by prephenate dehydratase: pheA.
- Cadaverine => N-Hydroxycadaverine. Cadaverine + FADH2 + Oxygen <=> N-Hydroxycadaverine + FAD + H2O (R13598, EC 1.14.13.-). Catalysed by putrescine/cadaverine/1,3-diaminopropane N-hydroxylase: D5E69_03175.
- trans,trans-Farnesyl diphosphate <=> di-trans,poly-cis-Undecaprenyl diphosphate. trans,trans-Farnesyl diphosphate + 8 Isopentenyl diphosphate <=> di-trans,poly-cis-Undecaprenyl diphosphate + 8 Diphosphate (R06447, EC 2.5.1.31). Catalysed by undecaprenyl diphosphate synthase: D5E69_10290.
- trans,trans-Farnesyl diphosphate <=> all-trans-Heptaprenyl diphosphate. trans,trans-Farnesyl diphosphate + 4 Isopentenyl diphosphate <=> all-trans-Heptaprenyl diphosphate + 4 Diphosphate (R09247, EC 2.5.1.30). Catalysed by heptaprenyl diphosphate synthase component 1: D5E69_13515; heptaprenyl diphosphate synthase component 2: hepT (D5E69_13505).
- Acyl-carrier protein + Malonyl-CoA <=> Malonyl-[acyl-carrier protein]. Malonyl-CoA + Acyl-carrier protein <=> CoA + Malonyl-[acyl-carrier protein] (R01626, EC 2.3.1.39). Catalysed by [acyl-carrier-protein] S-malonyltransferase: D5E69_05100, D5E69_05105, fabD (D5E69_09970).
- Acetyl-CoA <=> Malonyl-CoA. ATP + Acetyl-CoA + HCO3- <=> ADP + Orthophosphate + Malonyl-CoA (R00742, EC 6.4.1.2). Catalysed by acetyl-CoA carboxylase, biotin carboxylase subunit: accC (D5E69_14455); acetyl-CoA carboxylase carboxyl transferase subunit alpha: accA (D5E69_16305), D5E69_22980; acetyl-CoA carboxylase carboxyl transferase subunit beta: D5E69_16310; acetyl-CoA carboxylase biotin carboxyl carrier protein: D5E69_09620, accB (D5E69_14460).
- Acetaldehyde <=> Acetate. Acetaldehyde + NAD+ + H2O <=> Acetate + NADH + H+ (R00710, EC 1.2.1.3). Catalysed by aldehyde dehydrogenase (NAD+): D5E69_02520, D5E69_05900, D5E69_17365.
- Acetate <=> Acetyl-CoA. ATP + Acetate + CoA <=> AMP + Diphosphate + Acetyl-CoA (R00235, EC 6.2.1.1). Catalysed by acetyl-CoA synthetase: D5E69_16445, acsA (D5E69_16525).
- Propanoyl-CoA + Acetyl-CoA <=> 2-Methylacetoacetyl-CoA. Propanoyl-CoA + Acetyl-CoA <=> CoA + 2-Methylacetoacetyl-CoA (R00927, EC 2.3.1.16). Catalysed by acetyl-CoA acyltransferase: D5E69_08860, D5E69_17820.
- Acetaldehyde <=> Acetate. Acetaldehyde + NADP+ + H2O <=> Acetate + NADPH + H+ (R00711, EC 1.2.1.-). Catalysed by aldehyde dehydrogenase: D5E69_17405.
- Malonyl-CoA <=> Dodecanoyl-[acyl-carrier protein]. Malonyl-CoA + Acetyl-CoA <=> Dodecanoyl-[acyl-carrier protein] (R11671). Catalysed by 3-oxoacyl-[acyl-carrier protein] reductase: D5E69_05095, fabG (D5E69_09975), D5E69_10470, D5E69_12060, D5E69_12860, D5E69_16995, D5E69_18440; enoyl-[acyl-carrier protein] reductase I: fabI (D5E69_08745); [acyl-carrier-protein] S-malonyltransferase: D5E69_05100, D5E69_05105, fabD.
- L-Phenylalanine <=> Phenylpyruvate. L-Phenylalanine + H2O + NAD+ <=> Phenylpyruvate + Ammonia + NADH + H+ (R00688, EC 1.4.1.20). Catalysed by phenylalanine dehydrogenase: D5E69_02585.
- L-Aspartate <=> Oxaloacetate. L-Aspartate + 2-Oxoglutarate <=> Oxaloacetate + L-Glutamate (R00355, EC 2.6.1.1). Catalysed by aspartate aminotransferase: D5E69_13335.
- Oxaloacetate <=> Phosphoenolpyruvate. ATP + Oxaloacetate <=> ADP + Phosphoenolpyruvate + CO2 (R00341, EC 4.1.1.49). Catalysed by phosphoenolpyruvate carboxykinase (ATP): pckA (D5E69_16850).
- sn-Glycerol 1-phosphate <=> Heptaprenylglyceryl phosphate. sn-Glycerol 1-phosphate + all-trans-Heptaprenyl diphosphate <=> Heptaprenylglyceryl phosphate + Diphosphate (R12699, EC 2.5.1.-). Catalysed by heptaprenylglyceryl phosphate synthase: D5E69_02100.
- Heptaprenylglycerol <=> Diacetylheptaprenylglycerol. Heptaprenylglycerol + 2 Acetyl-CoA <=> Diacetylheptaprenylglycerol + 2 CoA (R12701, EC 2.3.1.-). Catalysed by heptaprenylglycerol acetyltransferase: D5E69_18895.
- Pyruvate <=> Phosphoenolpyruvate. ATP + Pyruvate <=> ADP + Phosphoenolpyruvate (R00200, EC 2.7.1.40). Catalysed by pyruvate kinase: pyk (D5E69_16295).
- Pyruvate <=> Acetyl-CoA. Pyruvate + CoA + NAD+ <=> Acetyl-CoA + CO2 + NADH + H+ (R00209, EC 1.2.1.104). Catalysed by pyruvate dehydrogenase E1 component subunit alpha: pdhA (D5E69_02590), pdhA (D5E69_09325); pyruvate dehydrogenase E1 component subunit beta: D5E69_09330; dihydrolipoyl dehydrogenase: D5E69_02605, lpdA; pyruvate dehydrogenase E2 component (dihydrolipoyllysine-residue acetyltransferase): D5E69_02600, D5E69_09335.
- Pyruvate <=> Acetyl-CoA. 2 Reduced ferredoxin + Acetyl-CoA + CO2 + 2 H+ <=> 2 Oxidized ferredoxin + Pyruvate + CoA (R01196, EC 1.2.7.11). Catalysed by 2-oxoglutarate/2-oxoacid ferredoxin oxidoreductase subunit alpha: D5E69_10525; 2-oxoglutarate/2-oxoacid ferredoxin oxidoreductase subunit beta: D5E69_10530.
- Sinapyl alcohol <=> Syringyl lignin (R03919, EC 1.11.1.21). Catalysed by catalase-peroxidase: katG (D5E69_11885).
- Dopamine <=> 3,4-Dihydroxyphenylacetaldehyde. Dopamine + H2O + Oxygen <=> 3,4-Dihydroxyphenylacetaldehyde + Ammonia + Hydrogen peroxide (R04300, EC 1.4.3.4). Catalysed by monoamine oxidase: D5E69_11115.
- L-Tyrosine <=> 3-(4-Hydroxyphenyl)pyruvate. L-Tyrosine + 2-Oxoglutarate <=> 3-(4-Hydroxyphenyl)pyruvate + L-Glutamate (R00734, EC 2.6.1.1, 2.6.1.9). Catalysed by aspartate aminotransferase: D5E69_13335; histidinol-phosphate aminotransferase: D5E69_02615, D5E69_13475.
- L-Tyrosine <=> 3-(4-Hydroxyphenyl)pyruvate. L-Tyrosine + H2O + NAD+ <=> 3-(4-Hydroxyphenyl)pyruvate + Ammonia + NADH + H+ (R09830, EC 1.4.1.20). Catalysed by phenylalanine dehydrogenase: D5E69_02585.
- Coniferyl alcohol <=> Guaiacyl lignin (R02596, EC 1.11.1.21). Catalysed by catalase-peroxidase: katG.
- 4-Coumaryl alcohol <=> p-Hydroxyphenyl lignin (R04007, EC 1.11.1.21). Catalysed by catalase-peroxidase: katG.
- Dimethylallyl diphosphate <=> tRNA containing 6-isopentenyladenosine. Dimethylallyl diphosphate + tRNA adenine <=> Diphosphate + tRNA containing 6-isopentenyladenosine (R01122, EC 2.5.1.75). Catalysed by tRNA dimethylallyltransferase: miaA (D5E69_10695).
- Dimethylallyl diphosphate <=> 1-Hydroxy-2-methyl-2-butenyl 4-diphosphate. Dimethylallyl diphosphate + 2 Oxidized ferredoxin + H2O <=> 1-Hydroxy-2-methyl-2-butenyl 4-diphosphate + 2 Reduced ferredoxin + 2 H+ (R08210, EC 1.17.7.4). Catalysed by 4-hydroxy-3-methylbut-2-en-1-yl diphosphate reductase: D5E69_14995.
- Menaquinone <=> Menaquinol. Menaquinone + H+ + NADH <=> Menaquinol + NAD+ (R02964, EC 1.6.5.2). Catalysed by NAD(P)H dehydrogenase (quinone): wrbA (D5E69_18365).
- Phylloquinol <=> Phylloquinone. Phylloquinone + NADH + H+ <=> Phylloquinol + NAD+ (R03816, EC 1.6.5.2). Catalysed by NAD(P)H dehydrogenase (quinone): wrbA.
- L-Valine <=> 3-Methyl-2-oxobutanoic acid. L-Valine + H2O + NAD+ <=> 3-Methyl-2-oxobutanoic acid + Ammonia + NADH + H+ (R01434, EC 1.4.1.9). Catalysed by leucine dehydrogenase: D5E69_14110.
- L-Isoleucine <=> (S)-3-Methyl-2-oxopentanoic acid. L-Isoleucine + NAD+ + H2O <=> (S)-3-Methyl-2-oxopentanoic acid + Ammonia + NADH + H+ (R02196, EC 1.4.1.9). Catalysed by leucine dehydrogenase: D5E69_14110.
- 2-Oxoglutarate <=> Succinyl-CoA. 2 Reduced ferredoxin + Succinyl-CoA + CO2 + 2 H+ <=> 2 Oxidized ferredoxin + 2-Oxoglutarate + CoA (R01197, EC 1.2.7.11, 1.2.7.3). Catalysed by 2-oxoglutarate/2-oxoacid ferredoxin oxidoreductase subunit alpha: D5E69_10525; 2-oxoglutarate/2-oxoacid ferredoxin oxidoreductase subunit beta: D5E69_10530.
- 2-Oxoglutarate <=> Succinyl-CoA. 2-Oxoglutarate + CoA + NAD+ <=> Succinyl-CoA + CO2 + NADH + H+ (R08549, EC 1.2.1.105). Catalysed by dihydrolipoyl dehydrogenase: D5E69_02605, lpdA; 2-oxoglutarate dehydrogenase E2 component (dihydrolipoamide succinyltransferase): odhB (D5E69_12485).
- L-Glutamate <=> 2-Oxoglutarate. 2 L-Glutamate + NADP+ <=> L-Glutamine + 2-Oxoglutarate + NADPH + H+ (R00114, EC 1.4.1.13). Catalysed by glutamate synthase (NADPH) small chain: gltD (D5E69_07120).
- L-Glutamate <=> L-Glutamyl 5-phosphate. ATP + L-Glutamate <=> ADP + L-Glutamyl 5-phosphate (R00239, EC 2.7.2.11). Catalysed by glutamate 5-kinase: proB (D5E69_12280).
- L-Glutamate <=> N-Acetyl-L-glutamate. Acetyl-CoA + L-Glutamate <=> CoA + N-Acetyl-L-glutamate (R00259, EC 2.3.1.1). Catalysed by glutamate N-acetyltransferase / amino-acid N-acetyltransferase: argJ (D5E69_02135).
- N-Acetyl-L-glutamate <=> N-Acetyl-L-glutamate 5-phosphate. ATP + N-Acetyl-L-glutamate <=> ADP + N-Acetyl-L-glutamate 5-phosphate (R02649, EC 2.7.2.8). Catalysed by acetylglutamate kinase: argB (D5E69_02140).
- Uroporphyrinogen I <=> Coproporphyrinogen I. Uroporphyrinogen I <=> Coproporphyrinogen I + 4 CO2 (R04972, EC 4.1.1.37). Catalysed by uroporphyrinogen decarboxylase: hemE.
- Coproporphyrinogen III <=> Coproporphyrin III. Coproporphyrinogen III + 3 Oxygen <=> Coproporphyrin III + 3 Hydrogen peroxide (R04178, EC 1.3.3.15). Catalysed by protoporphyrinogen/coproporphyrinogen III oxidase: hemY, hemG.
- Heme <=> Heme O. Heme + H2O + trans,trans-Farnesyl diphosphate <=> Heme O + Diphosphate (R07411, EC 2.5.1.141). Catalysed by heme o synthase: D5E69_09465, D5E69_11290.
- Heme O <=> Heme A. Heme O + H2O + 2 Acceptor <=> Heme A + 2 Reduced acceptor (R07412, EC 1.17.99.9). Catalysed by heme a synthase: D5E69_09460.
- 3-Phospho-D-glycerate <=> 3-Phospho-D-glyceroyl phosphate. ATP + 3-Phospho-D-glycerate <=> ADP + 3-Phospho-D-glyceroyl phosphate (R01512, EC 2.7.2.3). Catalysed by phosphoglycerate kinase: pgk (D5E69_18615).
- 3-Phospho-D-glycerate <=> 3-Phosphonooxypyruvate. 3-Phospho-D-glycerate + NAD+ <=> 3-Phosphonooxypyruvate + NADH + H+ (R01513, EC 1.1.1.95). Catalysed by D-3-phosphoglycerate dehydrogenase / 2-oxoglutarate reductase: D5E69_18955.
- L-Serine <=> Pyruvate. L-Serine <=> Pyruvate + Ammonia (R00220, EC 4.3.1.17, 4.3.1.19). Catalysed by L-serine dehydratase: sdaAB (D5E69_09945); threonine dehydratase: ilvA (D5E69_12065).
- L-Serine <=> O-Phospho-L-serine. O-Phospho-L-serine + H2O <=> L-Serine + Orthophosphate (R00582, EC 3.1.3.3). Catalysed by phosphoserine phosphatase: D5E69_12180.
- O-Phospho-L-serine <=> 3-Phosphonooxypyruvate. O-Phospho-L-serine + 2-Oxoglutarate <=> 3-Phosphonooxypyruvate + L-Glutamate (R04173, EC 2.6.1.52). Catalysed by phosphoserine aminotransferase: serC (D5E69_18960).
- L-Cystathionine <=> L-Cysteine. L-Cystathionine + H2O <=> L-Cysteine + Ammonia + 2-Oxobutanoate (R01001, EC 4.4.1.1). Catalysed by cystathionine gamma-lyase / homocysteine desulfhydrase: D5E69_15360.
- L-Cystathionine <=> L-Homocysteine. L-Cystathionine + H2O <=> L-Homocysteine + Ammonia + Pyruvate (R01286, EC 4.4.1.13). Catalysed by cysteine-S-conjugate beta-lyase: metC (D5E69_10895); cysteine-S-conjugate beta-lyase: D5E69_17445, D5E69_21415.
- L-Homocysteine <=> L-Methionine. 5-Methyltetrahydrofolate + L-Homocysteine <=> Tetrahydrofolate + L-Methionine (R00946, EC 2.1.1.13). Catalysed by 5-methyltetrahydrofolate--homocysteine methyltransferase: metH (D5E69_10905); methionine synthase / methylenetetrahydrofolate reductase (NADH): D5E69_10900.
- 2-(2'-Methylthio)ethylmalic acid <=> 3-(2'-Methylthio)ethylmalic acid (R08620, EC 4.2.1.170). Catalysed by 3-isopropylmalate/(R)-2-methylmalate dehydratase large subunit: leuC.
- 2-Oxo-5-methylthiopentanoic acid <=> Homomethionine. 2-Oxo-5-methylthiopentanoic acid + L-Amino acid <=> Homomethionine + 2-Oxo acid (R08622, EC 2.6.1.-). Catalysed by branched-chain amino acid aminotransferase: ilvE.
- L-Homocysteine <=> L-Methionine. 5-Methyltetrahydropteroyltri-L-glutamate + L-Homocysteine <=> Tetrahydropteroyltri-L-glutamate + L-Methionine (R04405, EC 2.1.1.14). Catalysed by 5-methyltetrahydropteroyltriglutamate--homocysteine methyltransferase: metE (D5E69_07105).
- L-Homocysteine <=> L-Methionine. S-Methyl-L-methionine + L-Homocysteine <=> 2 L-Methionine (R11063, EC 2.1.1.10). Catalysed by homocysteine S-methyltransferase: mmuM (D5E69_06670).
- D-Glycerate <=> 2-Phospho-D-glycerate. D-Glycerate + ATP <=> 2-Phospho-D-glycerate + ADP (R08572, EC 2.7.1.165). Catalysed by glycerate 2-kinase: D5E69_18265.
- 2-Phospho-D-glycerate <=> Phosphoenolpyruvate. 2-Phospho-D-glycerate <=> Phosphoenolpyruvate + H2O (R00658, EC 4.2.1.11). Catalysed by enolase 1/2/3: D5E69_18600.
- 2-Phospho-D-glycerate <=> 3-Phospho-D-glycerate (R01518, EC 5.4.2.11, 5.4.2.12). Catalysed by 2,3-bisphosphoglycerate-dependent phosphoglycerate mutase: D5E69_03835, gpmA (D5E69_18470), D5E69_18745, D5E69_20445; 2,3-bisphosphoglycerate-independent phosphoglycerate mutase: D5E69_18605.
- Ammonia <=> L-Glutamine. L-Glutamine + H2O <=> L-Glutamate + Ammonia (R00256, EC 3.5.1.2, 6.3.5.5). Catalysed by glutaminase: glsA (D5E69_09440); carbamoyl-phosphate synthase large subunit: D5E69_02155, carB; carbamoyl-phosphate synthase small subunit: D5E69_02150, D5E69_05135, carA; phosphoribosylformylglycinamidine synthase subunit PurQ / glutaminase: purQ (D5E69_02045).
- L-Proline <=> (S)-1-Pyrroline-5-carboxylate. L-Proline + NAD+ <=> (S)-1-Pyrroline-5-carboxylate + NADH + H+ (R01248, EC 1.5.1.2). Catalysed by pyrroline-5-carboxylate reductase: proC (D5E69_07710), proC (D5E69_12285), proC (D5E69_13980).
- L-Proline <=> (S)-1-Pyrroline-5-carboxylate. L-Proline + NADP+ <=> (S)-1-Pyrroline-5-carboxylate + NADPH + H+ (R01251, EC 1.5.1.2). Catalysed by pyrroline-5-carboxylate reductase: proC.
- L-Proline <=> (S)-1-Pyrroline-5-carboxylate. L-Proline + Quinone <=> (S)-1-Pyrroline-5-carboxylate + Hydroquinone (R01253, EC 1.5.5.2). Catalysed by proline dehydrogenase: D5E69_17840.
- ATP + Glycerol <=> ADP + sn-Glycerol 3-phosphate (R00847, EC 2.7.1.30). Catalysed by glycerol kinase: glpK (D5E69_11565).
- ADP <=> ATP. ATP + H2O <=> ADP + Orthophosphate (R00086, EC 3.6.1.15). Catalysed by nucleoside-triphosphatase: D5E69_18565.
- Links D-Glyceraldehyde and D-Glycerate. D-Glyceraldehyde + NAD+ + H2O <=> D-Glycerate + NADH + H+ (R01752, EC 1.2.1.3). Catalysed by aldehyde dehydrogenase (NAD+): D5E69_02520, D5E69_05900, D5E69_17365.
- CDP-diacylglycerol <=> Phosphatidylserine. CDP-diacylglycerol + L-Serine <=> CMP + Phosphatidylserine (R01800, EC 2.7.8.8). Catalysed by CDP-diacylglycerol---serine O-phosphatidyltransferase: pssA (D5E69_10990), pssA (D5E69_15300).
- Phosphatidate <=> CDP-diacylglycerol. CTP + Phosphatidate <=> Diphosphate + CDP-diacylglycerol (R01799, EC 2.7.7.41). Catalysed by phosphatidate cytidylyltransferase: D5E69_10295, D5E69_12130.
